# O-Antigen repeat unit biosynthesis - Bacillus subtilis subsp. subtilis RO-NN-1
KEGG pathway bsr00542
Organism: Bacillus subtilis subsp. subtilis RO-NN-1 (Prokaryotes > Bacteria > Bacilli > Bacillus)
The steps and any description are KEGG's general ones. This genome's genes are matched to them by orthology.
Class: Metabolism > Glycan biosynthesis and metabolism

O-antigen is a repetitive glycan polymer synthesized as the most variable part in the lipopolysaccharide (LPS) biosynthesis (map00541). Structural diversity of O-antigen repeat units results from genetic diversity as summarized here for completely sequenced Escherichia coli genomes, many of which are for pathogenic strains.

Genes:
- I33_3682: putative undecaprenyl-phosphate N-acetylglucosaminyl 1-phosphatetransferase [K02851; EC 2.7.8.33, 2.7.8.35]
